P_merdae (behzadk/ParaGEM): Glycine and Serine Metabolism
Organism: an organism or community that the file does not name
10 reactions and 9 genes.
The model file names no subsystems; reactions are grouped by the subsystem or pathway that their identifiers have in BiGG, VMH, KEGG or MetaCyc, so a group may be only a fragment of its pathway.

reaction | equation | compartment | EC | gene rule | PMID
D-serine dehydrogenase | NADP+ + D-Serine <-> 2-Aminomalonate semialdehyde + H+ + NADPH | cytosol | - | EDN87886_1 | -
L-serine dehydrogenase | NADP+ + L-Serine <-> 2-Aminomalonate semialdehyde + H+ + NADPH | cytosol | 1.1.1.276 | EDN87886_1 | -
Glycerate kinase | ATP + (R)-Glycerate -> D-Glycerate 2-phosphate + ADP + H+ | cytosol | 2.7.1.31 | EDN86047_1 | -
Phosphoglycerate dehydrogenase | 3-Phospho-D-glycerate + NAD+ -> 3-Phosphohydroxypyruvate + H+ + NADH | cytosol | 1.1.1.95 | EDN84633_1 | -
Phosphoserine transaminase | 3-Phosphohydroxypyruvate + L-Glutamate -> 2-Oxoglutarate + O-Phospho-L-serine | cytosol | 2.6.1.52 | EDN84634_1 | -
Phosphoserine phosphatase (L-serine) | H2O + O-Phospho-L-serine -> Phosphate + L-Serine | cytosol | 3.1.3.3 | EDN86420_1 | -
Glycine hydroxymethyltransferase, reversible | L-Serine + 5,6,7,8-Tetrahydrofolate <-> Glycine + H2O + 5,10-Methylenetetrahydrofolate | cytosol | 2.1.2.1 | EDN86457_1 | -
Glycine C-acetyltransferase | Acetyl-CoA + Glycine <-> L-2-Amino-3-oxobutanoate + CoA | cytosol | 2.3.1.37 | EDN84453_1 or EDN85987_1 | -
L-serine deaminase | L-Serine -> Ammonium + Pyruvate | cytosol | 4.3.1.19 | EDN86626_1 | -
D-serine deaminase | D-Serine -> Ammonium + Pyruvate | cytosol | 4.3.1.18 | EDN86626_1 | -

Genes: EDN87886_1, EDN86457_1, EDN84453_1, EDN85987_1, EDN86047_1, EDN84633_1, EDN84634_1, EDN86420_1, EDN86626_1